Reactions with no subsystem in Acinetobacter baumannii 1656 2
Subsystem of AGORA2 Acinetobacter baumannii 1656 2, a genome-scale metabolic model of Acinetobacter baumannii 1656 2, version 2.01. It holds 19 reactions and 7 genes.

- ADP [cytosol] + 4 H+ [periplasm] + phosphate [cytosol] -> ATP [cytosol] + H2O [cytosol] + 3 H+ [cytosol]. ATP synthase (four protons for one ATP), periplasmatic, no gene assigned.
- 2 H+ [cytosol] + 0.5 O2 [cytosol] + Ubiquinol-8 [cytosol] -> H2O [cytosol] + 2 H+ [periplasm] + Ubiquinone-8 [cytosol]. cytochrome oxidase bd (ubiquinol-8: 2 protons), periplasmatic, no gene assigned.
- Reduced FMN + Isethionic acid + O2 -> FMN + glycolaldehyde + H2O + H+ + Sulfite in the cytosol. FMNH2-dependent monooxygenase (EC 1.14.14.5), encoded by ABK1_RS00330.
- Reduced FMN + methanesulfonate + O2 -> formaldehyde + FMN + H2O + H+ + Sulfite in the cytosol. FMNH2-dependent monooxygenase (methanesulfonate) (EC 1.14.14.34, 1.14.14.5, 1.14.14.), encoded by ABK1_RS00330.
- ethanesulfonate + Reduced FMN + O2 -> Acetaldehyde + FMN + H2O + H+ + Sulfite in the cytosol. FMNH2-dependent monooxygenase (ethanesulfonate), encoded by ABK1_RS00330.
- butanesulfonate + Reduced FMN + O2 -> Butanal + FMN + H2O + H+ + Sulfite in the cytosol. FMNH2-dependent monooxygenase (butanesulfonate) (EC 1.14.14.5), encoded by ABK1_RS00330.
- Reduced FMN + hexanesulfonate + O2 -> FMN + H2O + H+ + hexanal + Sulfite in the cytosol. FMN-dependent monooxygenase (hexanesulfonate), encoded by ABK1_RS00330.
- Reduced FMN + O2 + sulfoacetate -> FMN + glyoxylate + H2O + H+ + Sulfite in the cytosol. FMNH2-dependent monooxygenase (sulfoacetate), encoded by ABK1_RS00330.
- Reduced ferredoxin + NADP+ <-> Oxidized ferredoxin + H+ + NADPH in the cytosol. ferredoxin oxidoreductase (EC 1.18.1.2), encoded by ABK1_RS03980 or ABK1_RS06245.
- Hydrogen [cytosol] + 2 H+ [cytosol] + Ubiquinone-8 [cytosol] -> 2 H+ [periplasm] + Ubiquinol-8 [cytosol]. hydrogenase (ubiquinone-8: 2 protons), periplasmatic, no gene assigned.
- H+ + NADH + Ubiquinone-8 -> NAD+ + Ubiquinol-8 in the cytosol. NADH dehydrogenase (ubiquinone-8 ) (EC 1.6.5.3), encoded by ABK1_RS14255 or ABK1_RS12155.
- 4.5 H+ [cytosol] + NADH [cytosol] + Ubiquinone-8 [cytosol] -> 3.5 H+ [periplasm] + NAD+ [cytosol] + Ubiquinol-8 [cytosol]. NADH dehydrogenase (ubiquinone-8 & 3.5 protons), periplasmatic, no gene assigned.
- 2-Demethylmenaquinone 8 + H+ + NADH -> 2-Demethylmenaquinol 8 + NAD+ in the cytosol. NADH dehydrogenase (demethylmenaquinone-8 & 0 protons) (EC 1.6.5.3), encoded by ABK1_RS12155 or ABK1_RS14255.
- 5 H+ + 3 NADH + Nitrite -> 2 H2O + 3 NAD+ + Ammonium in the cytosol. nitrite Reductase (NADH) (EC 1.7.1.15), encoded by 696749.3.2624_49.peg or 696749.3.2625_49.peg.
- 5 H+ + 3 NADPH + Nitrite -> 2 H2O + 3 NADP+ + Ammonium in the cytosol. Nitrite reductase (NADP) (EC 1.7.1.4), encoded by 696749.3.2624_49.peg or 696749.3.2625_49.peg.
- 4 H+ [cytosol] + Menaquinol 8 [cytosol] + 0.5 O2 [cytosol] -> H2O [cytosol] + 4 H+ [periplasm] + Menaquinone 8 [cytosol]. Cytochrome oxidase, proton pump (Menaquinol), periplasmatic, no gene assigned.
- H+ + Menaquinone 8 + NADH -> Menaquinol 8 + NAD+ in the cytosol. NADH dehydrogenase (menaquinone-8 & 0 protons) (EC 1.6.5.3), encoded by ABK1_RS12155 or ABK1_RS14255.
- 2 H+ [cytosol] + Menaquinol 8 [cytosol] + 0.5 O2 [cytosol] -> H2O [cytosol] + 2 H+ [periplasm] + Menaquinone 8 [cytosol]. cytochrome oxidase bd (menaquinol-8: 2 protons), periplasmatic, no gene assigned.
- 0.0030965 10-Formyltetrahydrofolate + 0.0030965 2-Demethylmenaquinone 8 + 0.0030965 5-Methyltetrahydrofolate + 0.0030965 acyl carrier protein + 0.025011 Peptidoglycan polymer (n subunits) + 0.0030965 Adenosylcobalamin + 0.42793 L-alanine + 0.0030965 S-Adenosyl-L-methionine + 0.2467 L-arginine + 0.20083 L-asparagine + 0.20083 L-aspartate + 40.1102 ATP + 0.0030965 calcium(2+) + 0.0030965 Chloride + 0.010648 cardiolipin (tetraoctadecanoyl, n-C18:0) + 0.010648 cardiolipin (14-methyl-hexadecanoyl, anteiso-C17) + 0.010648 cardiolipin (15-methyl-hexadecanoyl, iso-C17) + 0.0030965 CoA + 0.0030965 Co2+ + 0.025011 core oligosaccharide lipid A + 0.084104 CTP + 0.0030965 Cu2+ + 0.076147 L-cysteine + 0.019515 dATP + 0.01253 dCTP + 0.01253 dGTP + DNA replication + 0.02504 dTDP-L-rhamnose + 0.019515 dTTP + 0.0030965 FAD + 0.0030965 Fe2+ + 0.0030965 Fe3+ + 0.21909 L-glutamine + 0.21909 L-glutamate + 0.50987 Glycine + 0.0030965 Reduced glutathione + 0.13541 GTP + 35.5403 H2O + 0.079264 L-histidine + 0.2418 L-isoleucine + 0.0030965 potassium + 0.02504 KDO(2)-lipid IV(A) with laurate + 0.37539 L-leucine + 0.28544 L-lysine + 0.1278 L-methionine + 0.0030965 magnesium + 0.0030965 Mn2+ + 0.0030965 Menaquinone 8 + 0.0030965 NAD+ + 0.0030965 NADP+ + 0.010648 phosphatidylethanolamine (dioctadecanoyl, n-C18:0) + 0.010648 Phosphatidylethanolamine (14-methyl-hexadecanoyl, anteiso-C17) + 0.010648 Phosphatidylethanolamine (15-methyl-hexadecanoyl, iso-C17) + 0.010648 Phosphatidylglycerol (dioctadecanoyl, n-C18:0) + 0.010648 Phosphatidylglycerol (14-methyl-hexadecanoyl, anteiso-C17) + 0.010648 Phosphatidylglycerol (15-methyl-hexadecanoyl, iso-C17) + 0.15452 L-phenylalanine + 0.0030965 Protoheme + 0.18435 L-proline + Protein biosynthesis + 0.0030965 Putrescine + 0.0030965 Pyridoxal 5-phosphate + 0.0030965 Ubiquinone-8 + 0.0030965 Riboflavin + RNA transcription + 0.17946 L-serine + 0.0030965 Siroheme + 0.0030965 sulfate + 0.0030965 Spermidine + 0.0030965 5,6,7,8-Tetrahydrofolate + 0.0030965 Thiamine diphosphate + 0.21107 L-threonine + 0.047202 L-tryptophan + 0.12068 L-tyrosine + 0.025011 Undecaprenyl diphosphate + 0.090832 UTP + 0.35223 L-valine + 0.0030965 Zinc -> 0.025011 Peptidoglycan polymer (n-1 subunits) + 40 ADP + 0.0030965 apoprotein + Produced biomass + 0.0030965 Cobinamide + 0.0030965 5,6-Dimethylbenzimidazole + 40 H+ + 39.9969 phosphate + 0.48461 Diphosphate in the cytosol. bio1, no gene assigned.